Pathway: Pyruvate metabolism - Stutzerimonas stutzeri DSM 4166
KEGG pathway psr00620
Organism: Stutzerimonas stutzeri DSM 4166 (Prokaryotes > Bacteria > other Gammaproteobacteria > Stutzerimonas)
Derived from the reference map by orthology, which does not show that the pathway is active here.
Class: Metabolism > Carbohydrate metabolism

Pyruvate oxidation, pyruvate => acetyl-CoA (module M00307, complete in this genome):
1) Pyruvate + Thiamin diphosphate => 2-(alpha-Hydroxyethyl)thiamine diphosphate. Pyruvate + Thiamin diphosphate <=> 2-(alpha-Hydroxyethyl)thiamine diphosphate + CO2 (R00014, EC 1.2.4.1). Catalysed by pyruvate dehydrogenase E1 component: aceE (PSTAA_3946).
2) 2-(alpha-Hydroxyethyl)thiamine diphosphate + Enzyme N6-(lipoyl)lysine <=> [Dihydrolipoyllysine-residue acetyltransferase] S-acetyldihydrolipoyllysine + Thiamin diphosphate (R03270, EC 1.2.4.1). Catalysed by pyruvate dehydrogenase E1 component: aceE.
3) [Dihydrolipoyllysine-residue acetyltransferase] S-acetyldihydrolipoyllysine <=> Acetyl-CoA + Enzyme N6-(dihydrolipoyl)lysine. Acetyl-CoA + Enzyme N6-(dihydrolipoyl)lysine <=> CoA + [Dihydrolipoyllysine-residue acetyltransferase] S-acetyldihydrolipoyllysine (R02569, EC 2.3.1.12). Catalysed by pyruvate dehydrogenase E2 component (dihydrolipoyllysine-residue acetyltransferase): aceF (PSTAA_3947).
- Alternative to steps 1-3: Pyruvate => Acetyl-CoA. Pyruvate + CoA + NAD+ <=> Acetyl-CoA + CO2 + NADH + H+ (R00209, EC 1.2.1.104). Catalysed by pyruvate dehydrogenase E1 component: aceE; dihydrolipoyl dehydrogenase: lpdG (PSTAA_1903); pyruvate dehydrogenase E2 component (dihydrolipoyllysine-residue acetyltransferase): aceF.
4) Enzyme N6-(dihydrolipoyl)lysine <=> Enzyme N6-(lipoyl)lysine. Enzyme N6-(dihydrolipoyl)lysine + NAD+ <=> Enzyme N6-(lipoyl)lysine + NADH + H+ (R07618, EC 1.8.1.4). Catalysed by dihydrolipoyl dehydrogenase: lpdG.

Phosphate acetyltransferase-acetate kinase pathway, acetyl-CoA => acetate (module M00579, complete in this genome):
1) Acetyl-CoA <=> Acetyl phosphate. Acetyl-CoA + Orthophosphate <=> CoA + Acetyl phosphate (R00230, EC 2.3.1.8). Catalysed by phosphate acetyltransferase: pta (PSTAA_1087).
2) Acetyl phosphate <=> Acetate. ATP + Acetate <=> ADP + Acetyl phosphate (R00315, EC 2.7.2.1). Catalysed by acetate kinase: PSTAA_1088.

C4-dicarboxylic acid cycle, NADP - malic enzyme type (module M00172, partly present):
1) Phosphoenolpyruvate => Oxaloacetate. Orthophosphate + Oxaloacetate <=> H2O + Phosphoenolpyruvate + CO2 (R00345, EC 4.1.1.31). Catalysed by phosphoenolpyruvate carboxylase: ppc (PSTAA_2867).
2) Oxaloacetate <=> (S)-Malate. Reaction R00343. No gene is listed for this step.
3) (S)-Malate <=> Pyruvate + CO2. (S)-Malate + NADP+ <=> Pyruvate + CO2 + NADPH + H+ (R00216, EC 1.1.1.40). Catalysed by malate dehydrogenase (oxaloacetate-decarboxylating)(NADP+): maeB (PSTAA_0606).
4) Pyruvate <=> Phosphoenolpyruvate. Reaction R00206. No gene is listed for this step.

Further reactions:
- Pyruvate <=> Phosphoenolpyruvate. ATP + Pyruvate + H2O <=> AMP + Phosphoenolpyruvate + Orthophosphate (R00199, EC 2.7.9.2). Catalysed by pyruvate, water dikinase: ppsA (PSTAA_2070).
- Phosphoenolpyruvate => Pyruvate. ATP + Pyruvate <=> ADP + Phosphoenolpyruvate (R00200, EC 2.7.1.40). Catalysed by pyruvate kinase: pykA (PSTAA_1111), pykF (PSTAA_3283).
- Acetate <=> Acetyl adenylate. ATP + Acetate <=> Diphosphate + Acetyl adenylate (R00316, EC 6.2.1.1). Catalysed by acetyl-CoA synthetase: acsA (PSTAA_1737).
- Acetyl adenylate <=> Acetyl-CoA. Acetyl adenylate + CoA <=> AMP + Acetyl-CoA (R00236, EC 6.2.1.1). Catalysed by acetyl-CoA synthetase: acsA.
- Acetyl-CoA => Acetoacetyl-CoA. 2 Acetyl-CoA <=> CoA + Acetoacetyl-CoA (R00238, EC 2.3.1.9). Catalysed by acetyl-CoA C-acetyltransferase: fadAx (PSTAA_1940), PSTAA_3377.
- Acetyl-CoA => (R)-2-Hydroxybutane-1,2,4-tricarboxylate. Acetyl-CoA + H2O + 2-Oxoglutarate <=> (R)-2-Hydroxybutane-1,2,4-tricarboxylate + CoA (R00271, EC 2.3.3.14). Catalysed by homocitrate synthase NifV: nifV (PSTAA_1384).
- Acetyl-CoA => (S)-Malate. (S)-Malate + CoA <=> Acetyl-CoA + H2O + Glyoxylate (R00472, EC 2.3.3.9). Catalysed by malate synthase: PSTAA_0488, PSTAA_4023.
- Pyruvate => Oxaloacetate. ATP + Pyruvate + HCO3- <=> ADP + Orthophosphate + Oxaloacetate (R00344, EC 6.4.1.1). Catalysed by pyruvate carboxylase subunit A: accC-2 (PSTAA_0248); pyruvate carboxylase subunit B: oadA (PSTAA_0249).
- Oxaloacetate => Pyruvate. Oxaloacetate <=> Pyruvate + CO2 (R00217, EC 4.1.1.112). Catalysed by oxaloacetate decarboxylase: bcpA (PSTAA_3825).
- Pyruvate => Acetate. Pyruvate + Ubiquinone + H2O <=> Acetate + Ubiquinol + CO2 (R03145, EC 1.2.5.1). Catalysed by pyruvate dehydrogenase (quinone): poxB (PSTAA_2159).
- Acetate <=> Acetyl-CoA. Succinyl-CoA + Acetate <=> Acetyl-CoA + Succinate (R10343, EC 2.8.3.18). Catalysed by succinyl-CoA:acetate CoA-transferase: PSTAA_2920.
- Acetyl-CoA => Malonyl-CoA. ATP + Acetyl-CoA + HCO3- <=> ADP + Orthophosphate + Malonyl-CoA (R00742, EC 6.4.1.2). Catalysed by acetyl-CoA carboxylase, biotin carboxylase subunit: accC (PSTAA_3437); acetyl-CoA carboxylase carboxyl transferase subunit alpha: accA (PSTAA_1576); acetyl-CoA carboxylase carboxyl transferase subunit beta: accD (PSTAA_1798); acetyl-CoA carboxylase biotin carboxyl carrier protein: accB (PSTAA_3436).
- Acetyl-CoA => alpha-Isopropylmalate. alpha-Isopropylmalate + CoA <=> Acetyl-CoA + 3-Methyl-2-oxobutanoic acid + H2O (R01213, EC 2.3.3.13). Catalysed by 2-isopropylmalate synthase: leuA (PSTAA_3178), PSTAA_3399.
- (R)-Lactate => Pyruvate. (R)-Lactate + Acceptor <=> Pyruvate + Reduced acceptor (R00297, EC 1.1.99.6). Catalysed by D-lactate dehydrogenase: PSTAA_3503.
- (R)-Lactate <=> Pyruvate. (R)-Lactate + NAD+ <=> Pyruvate + NADH + H+ (R00704, EC 1.1.1.28). Catalysed by D-lactate dehydrogenase: ldhA (PSTAA_0269).
- Oxaloacetate <=> Phosphoenolpyruvate. ATP + Oxaloacetate <=> ADP + Phosphoenolpyruvate + CO2 (R00341, EC 4.1.1.49). Catalysed by phosphoenolpyruvate carboxykinase (ATP): pckA (PSTAA_0346).
- Phosphoenolpyruvate => Pyruvate. Nucleoside triphosphate + Pyruvate <=> NDP + Phosphoenolpyruvate (R02320, EC 2.7.1.40). Catalysed by pyruvate kinase: pykA, pykF.
- Oxaloacetate => Pyruvate. Oxaloacetate + 2 Sodium cation <=> Pyruvate + CO2 + 2 Sodium cation (R12212, EC 7.2.4.2). Catalysed by oxaloacetate decarboxylase (Na+ extruding) subunit alpha: PSTAA_1410; oxaloacetate decarboxylase (Na+ extruding) subunit gamma: PSTAA_1409; carboxybiotin decarboxylase: PSTAA_1411.
- (S)-Malate <=> Fumarate. (S)-Malate <=> Fumarate + H2O (R01082, EC 4.2.1.2). Catalysed by fumarate hydratase, class I: PSTAA_1108; fumarate hydratase, class II: fumC-2 (PSTAA_1711).
- (S)-Malate <=> Oxaloacetate. (S)-Malate + FAD <=> Oxaloacetate + FADH2 (R01257, EC 1.1.5.4). Catalysed by malate dehydrogenase (quinone): mqoB (PSTAA_1064).
- Ethanol <=> Acetaldehyde. Ethanol + NADP+ <=> Acetaldehyde + NADPH + H+ (R00746, EC 1.1.1.2). Catalysed by alcohol dehydrogenase (NADP+): PSTAA_3179.
- Acetaldehyde <=> Acetate. Acetaldehyde + NAD+ + H2O <=> Acetate + NADH + H+ (R00710, EC 1.2.1.3). Catalysed by aldehyde dehydrogenase (NAD+): PSTAA_3772.
- Acetaldehyde <=> Acetate. Acetaldehyde + NADP+ + H2O <=> Acetate + NADPH + H+ (R00711, EC 1.2.1.-). Catalysed by aldehyde dehydrogenase: PSTAA_2103, PSTAA_3772.
- Ethanol <=> Acetaldehyde. Ethanol + NAD+ <=> Acetaldehyde + NADH + H+ (R00754, EC 1.1.1.1). Catalysed by S-(hydroxymethyl)glutathione dehydrogenase / alcohol dehydrogenase: adhC (PSTAA_1587); alcohol dehydrogenase, propanol-preferring: PSTAA_0825, adhA (PSTAA_4306).
- (R)-S-Lactoylglutathione => (R)-Lactate. (R)-S-Lactoylglutathione + H2O <=> Glutathione + (R)-Lactate (R01736, EC 3.1.2.6). Catalysed by hydroxyacylglutathione hydrolase: PSTAA_1082, gloB (PSTAA_2281).
- (R)-Lactaldehyde <=> Methylglyoxal. (R)-Lactaldehyde + NAD+ <=> Methylglyoxal + NADH + H+ (R02527, EC 1.1.1.79). Catalysed by glyoxylate/hydroxypyruvate reductase: PSTAA_1615.
- (R)-S-Lactoylglutathione <=> Methylglyoxal. (R)-S-Lactoylglutathione <=> Glutathione + Methylglyoxal (R02530, EC 4.4.1.5). Catalysed by lactoylglutathione lyase: gloA1 (PSTAA_1166), PSTAA_3038.
- Ethanol <=> Acetaldehyde. Ethanol + 2 Ferricytochrome c <=> 2 Ferrocytochrome c + Acetaldehyde + 2 H+ (R05198, EC 1.1.2.8). Catalysed by alcohol dehydrogenase (cytochrome c): PSTAA_2293, PSTAA_2299.

Compounds on the reference map, across all species:
Pyruvate; Acetyl-CoA; Acetate; Oxaloacetate; Succinate; Formate; Thiamin diphosphate; Phosphoenolpyruvate; Malonyl-CoA; Acetaldehyde; Fumarate; (S)-Malate; (S)-Lactate; Acetyl phosphate; (R)-Lactate; Acetoacetyl-CoA; (S)-Lactaldehyde; Ethanol; Methylglyoxal; (R)-Lactaldehyde; (R)-2-Hydroxybutane-1,2,4-tricarboxylate; (R)-2-Ethylmalate; alpha-Isopropylmalate; Acetylenedicarboxylate; (R)-S-Lactoylglutathione; 2-Hydroxyethylenedicarboxylate; 2-(alpha-Hydroxyethyl)thiamine diphosphate; Acetyl adenylate; 2-Propylmalate; Enzyme N6-(lipoyl)lysine; Enzyme N6-(dihydrolipoyl)lysine; [Dihydrolipoyllysine-residue acetyltransferase] S-acetyldihydrolipoyllysine

Modules complete in this genome:
- Phosphate acetyltransferase-acetate kinase pathway, acetyl-CoA => acetate (M00579)
- Pyruvate oxidation, pyruvate => acetyl-CoA (M00307)

Related pathways:
- Glycolysis / Gluconeogenesis; Citrate cycle (TCA cycle); Fatty acid biosynthesis; Alanine, aspartate and glutamate metabolism; Glycine, serine and threonine metabolism; Valine, leucine and isoleucine biosynthesis; Lysine biosynthesis; Glyoxylate and dicarboxylate metabolism; Propanoate metabolism; Butanoate metabolism; Nicotinate and nicotinamide metabolism
